results_no_weight_file (opencobra/cobratoolbox): Reactions with no subsystem (part 23 of 24)
Organism: Escherichia coli str. K-12 substr. MG1655
6076 reactions.

5512. 1,2-bis(3,4-dimethoxyphenyl)propane-1,3-diol:hydrogen-peroxide (R04461_p)
   h2o2 + 1,2-Bis(3,4-dimethoxyphenyl)propane-1,3-diol ⇌ H2O + Veratraldehyde + 1-(3,4-Dimethoxyphenyl)ethane-1,2-diol  (periplasm)

5513. (3R)-3-Hydroxypalmitoyl-[acyl-carrier protein] hydro-lyase (R04462_p)
   R-3-hydroxypalmitoyl-acyl-carrierprotein- ⇌ H2O + 2-Hexadecenoyl-[acyl-carrier protein]  (periplasm)

5514. 4,4-Dimethyl-5alpha-cholest-7-en-3beta-ol,hydrogen-donor:oxygen (R04501_p)
   H+ + O2 + Nicotinamide adenine dinucleotide - reduced + 4,4-Dimethyl-5alpha-cholest-7-en-3beta-ol ⇌ H2O + Nicotinamide adenine dinucleotide + 4beta-Hydroxymethyl-4alpha-methyl-5alpha-cholest-7-en-3beta-ol  (periplasm)

5515. 4,4-dimethyl-5a-cholest-7-en-3b-ol,hydrogen-donor:oxygen (R05733_p)
   H+ + O2 + Nicotinamide adenine dinucleotide - reduced + 4beta-Hydroxymethyl-4alpha-methyl-5alpha-cholest-7-en-3beta-ol ⇌ 2 H2O + Nicotinamide adenine dinucleotide + 3beta-Hydroxy-4beta-methyl-5alpha-cholest-7-ene-4alpha-carbaldehyde  (periplasm)

5516. 3beta-hydroxy-4beta-methyl-5alpha-cholest-7-ene-4alpha- (R05734_p)
   H+ + O2 + Nicotinamide adenine dinucleotide - reduced + 3beta-Hydroxy-4beta-methyl-5alpha-cholest-7-ene-4alpha-carbaldehyde ⇌ H2O + Nicotinamide adenine dinucleotide + 3beta-Hydroxy-4beta-methyl-5alpha-cholest-7-ene-4alpha-carboxylate  (periplasm)

5517. 3beta-hydroxy-4beta-methyl-5alpha-cholest-7-ene-4alpha- (R04483_p)
   Nicotinamide adenine dinucleotide + 3beta-Hydroxy-4beta-methyl-5alpha-cholest-7-ene-4alpha-carboxylate ⇌ CO2 + H+ + Nicotinamide adenine dinucleotide - reduced + 4alpha-Methyl-5alpha-cholest-7-en-3-one  (periplasm)

5518. 3-beta-Hydroxy-steroid:NADP+ 3-oxidoreductase (R05691_p)
   Nicotinamide adenine dinucleotide phosphate + Lophenol ⇌ H+ + Nicotinamide adenine dinucleotide phosphate - reduced + 4alpha-Methyl-5alpha-cholest-7-en-3-one  (periplasm)

5519. 3beta-hydroxy-4beta-methyl-5alpha-cholest-7-ene-4alpha- (R07149_p)
   Nicotinamide adenine dinucleotide phosphate + 3beta-Hydroxy-4beta-methyl-5alpha-cholest-7-ene-4alpha-carboxylate ⇌ CO2 + H+ + Nicotinamide adenine dinucleotide phosphate - reduced + 4alpha-Methyl-5alpha-cholest-7-en-3-one  (periplasm)

5520. 4,4-dimethyl-5a-cholest-7-en-3b-ol,hydrogen-donor:oxygen (R05738_p)
   H+ + O2 + Nicotinamide adenine dinucleotide phosphate - reduced + 3beta-Hydroxy-4beta-methyl-5alpha-cholest-7-ene-4alpha-carbaldehyde ⇌ H2O + Nicotinamide adenine dinucleotide phosphate + 3beta-Hydroxy-4beta-methyl-5alpha-cholest-7-ene-4alpha-carboxylate  (periplasm)

5521. 4,4-dimethyl-5a-cholest-7-en-3b-ol,hydrogen-donor:oxygen (R05737_p)
   H+ + O2 + Nicotinamide adenine dinucleotide phosphate - reduced + 4beta-Hydroxymethyl-4alpha-methyl-5alpha-cholest-7-en-3beta-ol ⇌ 2 H2O + Nicotinamide adenine dinucleotide phosphate + 3beta-Hydroxy-4beta-methyl-5alpha-cholest-7-ene-4alpha-carbaldehyde  (periplasm)

5522. 4,4-dimethyl-5a-cholest-7-en-3b-ol,hydrogen-donor:oxygen (R05736_p)
   H+ + O2 + Nicotinamide adenine dinucleotide phosphate - reduced + 4,4-Dimethyl-5alpha-cholest-7-en-3beta-ol ⇌ H2O + Nicotinamide adenine dinucleotide phosphate + 4beta-Hydroxymethyl-4alpha-methyl-5alpha-cholest-7-en-3beta-ol  (periplasm)

5523. 1-methyl-4-phenyl-1,2,3,6-tetrahydropyridine,NADPH:oxygen (R04523_p)
   H+ + O2 + Nicotinamide adenine dinucleotide phosphate - reduced + MPTP ⇌ H2O + Nicotinamide adenine dinucleotide phosphate + 1-Methyl-4-phenyl-1,2,3,6-tetrahydropyridine N-oxide  (periplasm)

5524. D-Galactosyl-3-(N-acetyl-beta-D-galactosaminyl)-L-serine (R04527_p)
   H2O + D-Galactosyl-3-(N-acetyl-beta-D-galactosaminyl)-L-serine ⇌ Protein serine + beta-D-Galactopyranosyl-(1->3)-N-acetyl-D-galactosamine  (periplasm)

5525. R06140_p
   H2O + D-Galactosyl-3-(N-acetyl-beta-D-galactosaminyl)-L-serine ⇌ Protein serine + (Gal)1(GalNAc)1  (periplasm)

5526. (E)-2-(2-Furyl)-3-(5-nitro-2-furyl)acrylamide cis-trans-isomerase (R04538_p)
   (E)-2-(2-Furyl)-3-(5-nitro-2-furyl)acrylamide ⇌ (Z)-2-(2-Furyl)-3-(5-nitro-2-furyl)acrylamide  (periplasm)

5527. rxn03138 (R04565_p)
   PGA1 ⇌ Prostaglandin C1  (periplasm)

5528. 3alpha,7alpha,12alpha-Trihydroxy-5beta-cholestanate:CoA ligase (R04580_p)
   ATP C10H12N5O13P3 + Coenzyme A + 3alpha,7alpha,12alpha-Trihydroxy-5beta-cholestanoate ⇌ AMP C10H12N5O7P + Diphosphate + 3alpha,7alpha,12alpha-Trihydroxy-5beta-cholestanoyl-CoA  (periplasm)

5529. rxn03148 (R04592_p)
   Flavin adenine dinucleotide oxidized + 3alpha,7alpha,12alpha-Trihydroxy-5beta-cholestanoyl-CoA ⇌ Flavin adenine dinucleotide reduced + 3alpha,7alpha,12alpha-Trihydroxy-5beta-cholest-24-enoyl-CoA  (periplasm)

5530. S-Acetylphosphopantetheine:deacetyl-[citrate-oxaloacetate- (R04588_p)
   S-Acetylphosphopantetheine + Deacetyl-[citrate-oxaloacetate-lyase((pro-3S)-CH2COO-->acetate)] ⇌ Pantetheine 4'-phosphate + [Citrate-oxaloacetate-lyase((pro-3S)-CH2COO-->acetate)]  (periplasm)

5531. ATP:dephopho-[[hydroxymethylglutaryl-CoA reductase (NADPH)] kinase] (R04589_p)
   ATP C10H12N5O13P3 + Dephospho-[[hydroxymethylglutaryl-CoA reductase (NADPH)]kinase] ⇌ ADP C10H12N5O10P2 + [[Hydroxymethylglutaryl-CoA reductase (NADPH)]kinase]  (periplasm)

5532. 5-Amino-4-chloro-2-(2,3-dihydroxyphenyl)-3(2H)-pyridazinone (R04602_p)
   O2 + 5-Amino-4-chloro-2-(2,3-dihydroxyphenyl)-3(2H)-pyridazinone ⇌ 5-Amino-4-chloro-2-(2-hydroxymuconoyl)-3(2H)-pyridazinone  (periplasm)

5533. (5Z,9E,14Z)-(8xi,11R,12S)-11,12-Epoxy-8-hydroxyicosa-5,9,14- (R04609_p)
   H2O + (5Z,9E,14Z)-(8xi,11R,12S)-11,12-epoxy-8-hydroxyicosa-5,9,14-trienoate ⇌ (5Z,9E,12S,14Z)-8,11,12-trihydroxyicosa-5,9,14-trienoate  (periplasm)

5534. rxn06744 (R04611_p)
   H2O + UDPMurAc(oyl-L-Ala-D-gamma-Glu-L-Lys-D-Ala-D-Ala) ⇌ D-Alanine + UDP-N-acetylmuramoyl-L-alanyl-D-glutamyl-L-lysyl-D-alanine  (periplasm)

5535. L-Glutamine:D-alanine gamma-glutamyltransferase (R01149_p)
   L-Glutamine + D-Alanine ⇌ NH3 + gamma-L-Glutamyl-D-alanine  (periplasm)

5536. UDP-N-acetylmuramoyl-L-alanyl-D-glutamyl-6-carboxy-L-lysyl-D-alanyl-D-alanine carboxypeptidase (R08850_p)
   H2O + UDP-N-acetylmuramoyl-L-alanyl-D-glutamyl-meso-2,6-diaminopimeloyl-D-alanyl-D-alanine ⇌ D-Alanine + um4p  (periplasm)

5537. rxn03163 (R04616_p)
   20-OH-LTB4 ⇌ 20-COOH-LTB4  (periplasm)

5538. (+/-)-5-[(tert-Butylamino)-2'-hydroxypropoxyl]-1,2,3,4-tetrahydro-1- (R04623_p)
   Nicotinamide adenine dinucleotide phosphate + (+/-)-Dihydrobunolol ⇌ H+ + Nicotinamide adenine dinucleotide phosphate - reduced + (+/-)-Bunolol  (periplasm)

5539. rxn03172 (R04637_p)
   2 H2O + ahdt ⇌ 2 Phosphate + mpt  (periplasm)

5540. 1-(4-Amino-2-methylpyrimid-5-ylmethyl)-3-(beta-hydroxyethyl)-2- (R04641_p)
   H2O + 1-(4-Amino-2-methylpyrimid-5-ylmethyl)-3-(beta-hydroxyethyl)-2- methylpyridinium bromide ⇌ NH3 + 1-(4-Hydroxy-2-methylpyrimid-5-ylmethyl)-3-(beta-hydroxyethyl)-2- methylpyridinium bromide  (periplasm)

5541. rxn03191 (R04670_p)
   Nicotinamide adenine dinucleotide phosphate - reduced + 24,25-Dihydrolanosterol ⇌ Nicotinamide adenine dinucleotide phosphate + 4alpha-Methylcholesta-8-en-3beta-ol  (periplasm)

5542. 1-Organyl-2-arachidonyl-sn-glycero-3-phosphocholine:1-organyl-2- (R04720_p)
   1-Alkyl-2-arachidonyl-sn-glycero-3-phosphocholine + 1-Radyl-2-lyso-sn-glycero-3-phosphoethanolamine ⇌ 1-alkyl 2-lysoglycerol 3-phosphocholine + 1-Alkyl-2-arachidonyl-sn-glycero-3-phosphoethanolamine  (periplasm)

5543. 1-Organyl-2-acyl-sn-glycero-3-phosphocholine:1-organyl-2-lyso-sn- (R04721_p)
   1-alkyl 2-acylglycerol 3-phosphocholine + 1-Radyl-2-lyso-sn-glycero-3-phosphoethanolamine ⇌ 1-alkyl 2-lysoglycerol 3-phosphocholine + 1-Alkyl-2-acylglycerophosphoethanolamine  (periplasm)

5544. 1-Alkyl-2-acyl-sn-glycero-3-phosphocholine:1-organyl-2-lyso-sn- (R04722_p)
   2-Acetyl-1-alkyl-sn-glycero-3-phosphocholine + 1-Radyl-2-acyl-sn-glycero-3-phospholipid ⇌ 1-alkyl 2-lysoglycerol 3-phosphocholine + 1-Radyl-2-acetyl-sn-glycero-3-phospholipid  (periplasm)

5545. (2S)-2-Methylacyl-CoA 2-epimerase (R04729_p)
   (2S)-2-Methylacyl-CoA ⇌ (2R)-2-Methylacyl-CoA  (periplasm)

5546. UTP:[protein-PII] uridylyltransferase (R04733_p)
   UTP C9H11N2O15P3 + [Protein-PII] ⇌ Diphosphate + Uridylyl-[protein-PII]  (periplasm)

5547. L-2-Amino-hexano-6-lactam racemase (R04736_p)
   L-Lysine 1,6-lactam ⇌ D-2-Amino-hexano-6-lactam  (periplasm)

5548. ATP:L-methione S-adenosyltransferase (R04771_p)
   H2O + ATP C10H12N5O13P3 + Selenomethionine ⇌ Phosphate + Diphosphate + Se-Adenosylselenomethionine  (periplasm)

5549. rxn06818 (R04939_p)
   Se-Adenosylselenomethionine + R ⇌ Se-Adenosylselenohomocysteine + CH3-R  (periplasm)

5550. rxn03266 (R04775_p)
   Selenomethionine ⇌ Selenomethionine se-oxide  (periplasm)

5551. 4-Carboxy-4-hydroxy-2-oxoadipate hydro-lyase (R04781_p)
   4-Carboxy-4-hydroxy-2-oxoadipate ⇌ H2O + 4-Carboxy-2-oxo-3-hexenedioate  (periplasm)

5552. rxn03277 (R04789_p)
   H+ + O2 + Nicotinamide adenine dinucleotide phosphate - reduced + 5-Cholestene ⇌ H2O + Nicotinamide adenine dinucleotide phosphate + 5,6beta-Epoxy-5beta-cholestane  (periplasm)

5553. rxn11622 (R04791_p)
   H2O + 5,6beta-Epoxy-5beta-cholestane ⇌ 5alpha-Cholestan-5alpha,6beta-diol  (periplasm)

5554. rxn11623 (R04794_p)
   H2O + 5,6alpha-Epoxy-5alpha-cholestane ⇌ 5alpha-Cholestan-5alpha,6beta-diol  (periplasm)

5555. rxn11621 (R04790_p)
   H+ + O2 + Nicotinamide adenine dinucleotide phosphate - reduced + 5-Cholestene ⇌ H2O + Nicotinamide adenine dinucleotide phosphate + 5,6alpha-Epoxy-5alpha-cholestane  (periplasm)

5556. rxn03282 (R04805_p)
   Nicotinamide adenine dinucleotide + 3alpha,7alpha,26-Trihydroxy-5beta-cholestane ⇌ H+ + Nicotinamide adenine dinucleotide - reduced + 3alpha,7alpha-Dihydroxy-5beta-cholestan-26-al  (periplasm)

5557. 3alpha,7alpha-Dihydroxy-5beta-cholestan-26-al:NAD+ oxidoreductase (R04506_p)
   H2O + Nicotinamide adenine dinucleotide + 3alpha,7alpha-Dihydroxy-5beta-cholestan-26-al ⇌ H+ + Nicotinamide adenine dinucleotide - reduced + 3alpha,7alpha-Dihydroxy-5beta-cholestanate  (periplasm)

5558. (1R,2S)-1-hydroxybutane-1,2,4-tricarboxylate:NAD+ oxidoreductase (R04862_p)
   Nicotinamide adenine dinucleotide + Homoisocitrate ⇌ H+ + Nicotinamide adenine dinucleotide - reduced + Oxaloglutarate  (periplasm)

5559. non-enzymatic reaction, mitochondrial (R01936_p)
   Oxaloglutarate ⇌ CO2 + 2-Oxoadipate  (periplasm)

5560. rxn01417 (R01932_p)
   H+ + Nicotinamide adenine dinucleotide - reduced + 2-Oxoadipate ⇌ Nicotinamide adenine dinucleotide + 2-Hydroxyadipate  (periplasm)

5561. rxn03363 (R04914_p)
   4-(2-Amino-5-hydroxyphenyl)-2,4-dioxobutanoate ⇌ H2O + 6-Hydroxykynurenate  (periplasm)

5562. rxn03385 (R04975_p)
   6 NH3 + Cobyrinate + appl ⇌ 7 H2O + cbi  (periplasm)

5563. rxn03388 (R04980_p)
   O2 + Nicotinamide adenine dinucleotide phosphate - reduced + 2-Hexaprenylphenol ⇌ H2O + Nicotinamide adenine dinucleotide phosphate + 2-Hexaprenyl-6-hydroxyphenol  (periplasm)

5564. R04996_p
   H2O + Nicotinamide adenine dinucleotide + 3-Methylimidazole acetaldehyde ⇌ H+ + Nicotinamide adenine dinucleotide - reduced + 3-Methylimidazoleacetic acid  (periplasm)

5565. rxn03447 (R05087_p)
   4-Hydroxy-L-threonine ⇌ CO2 + 3-Aminopropane-1,2-diol  (periplasm)

5566. rxn06853 (R05102_p)
   Nicotinamide adenine dinucleotide phosphate - reduced + Cytochrome P-450 oxidized form ⇌ H+ + Nicotinamide adenine dinucleotide phosphate + Cytochrome P-450 reduced form  (periplasm)

5567. quinolin-4(1H)-one,NADH:oxygen oxidoreductase (3-oxygenating) (R05154_p)
   H+ + O2 + Nicotinamide adenine dinucleotide - reduced + Quinolin-4-ol ⇌ H2O + Nicotinamide adenine dinucleotide + Quinoline-3,4-diol  (periplasm)

5568. quinolin-2-ol, NADH:oxygen oxidoreductase (5,6-hydroxylating) (R05157_p)
   H+ + O2 + Nicotinamide adenine dinucleotide - reduced + 2-Quinolone ⇌ Nicotinamide adenine dinucleotide + 2,5,6-Trihydroxy-5,6-dihydroquinoline  (periplasm)

5569. Quinolin-2-ol,NADH:oxygen oxidoreductase (8-hydroxylating) (R05158_p)
   H+ + O2 + Nicotinamide adenine dinucleotide - reduced + 2-Quinolone ⇌ H2O + Nicotinamide adenine dinucleotide + Quinolin-2,8-diol  (periplasm)

5570. Hydroxycinnamoyl-CoA:anthocyanidin 3,5-diglucoside (R05163_p)
   Hydroxycinnamoyl-CoA + Anthocyanidin-3,5-diglucoside ⇌ Coenzyme A + Anthocyanidin 3-glucoside-5-hydroxycinnamoylglucoside  (periplasm)

5571. 1-Carboxyvinyl carboxyphosphonate phosphorylmutase (decarboxylating) (R05165_p)
   Carboxyphosphonoenolpyruvate ⇌ CO2 + (Hydroxyphosphinyl)pyruvate  (periplasm)

5572. Oligosaccharide lacto-N-biosylhydrolase (R05166_p)
   H2O + Lacto-N-tetraose ⇌ Lacto-N-biose + LACT  (periplasm)

5573. Phthalyl-amide amidohydrolase (R05167_p)
   H2O + Phthalylamide ⇌ Phthalate + Substituted amine  (periplasm)

5574. Methylenediurea aminohydrolase (R05169_p)
   2 H2O + Methylenediurea ⇌ CO2 + 2 NH3 + N-(Hydroxymethyl)urea  (periplasm)

5575. N-(Aminomethyl)urea aminohydrolase (R05172_p)
   H2O + N-(Aminomethyl)urea ⇌ NH3 + N-(Hydroxymethyl)urea  (periplasm)

5576. Methylenediurea aminohydrolase (R05170_p)
   H2O + Methylenediurea ⇌ NH3 + N-(Carboxyaminomethyl)urea  (periplasm)

5577. N-(Carboxyaminomethyl)urea aminohydrolase (R05171_p)
   N-(Carboxyaminomethyl)urea ⇌ CO2 + N-(Aminomethyl)urea  (periplasm)

5578. 2-Aryl-2-methylmalonate carboxy-lyase (R05173_p)
   2-Aryl-2-methylmalonate ⇌ CO2 + 2-Arylpropionate  (periplasm)

5579. 16-alpha-Hydroxypregnenolone hydro-lyase (R05174_p)
   16-alpha-Hydroxypregnenolone ⇌ H2O + 16,17-Didehydropregnenolone  (periplasm)

5580. [Protein]-L-serine epimerase (R05175_p)
   [Protein]-L-serine ⇌ [Protein]-D-serine  (periplasm)

5581. rxn03564 (R05250_p)
   H2O + Nicotinamide adenine dinucleotide phosphate + Pyrogallol ⇌ H+ + O2 + Nicotinamide adenine dinucleotide phosphate - reduced + Resorcin  (periplasm)

5582. cis-1,2-dihydroxy-1,2-dihydrodibenzothiophene:NAD+ oxidoreductase (R05310_p)
   Nicotinamide adenine dinucleotide + cis-1,2-Dihydroxy-1,2-dihydrodibenzothiophene ⇌ H+ + Nicotinamide adenine dinucleotide - reduced + 1,2-Dihydroxydibenzothiophene  (periplasm)

5583. (1S,3R,4S)-3,4-Dihydroxycyclohexane-1-carboxylate:NAD+ (R05315_p)
   Nicotinamide adenine dinucleotide + (1S,3R,4S)-3,4-Dihydroxycyclohexane-1-carboxylate ⇌ H+ + Nicotinamide adenine dinucleotide - reduced + (1S,4S)-4-Hydroxy-3-oxocyclohexane-1-carboxylate  (periplasm)

5584. rxn03787 (R05495_p)
   H2O + Ethylenzene ⇌ 2 H+ + 1-Phenylethanol  (periplasm)

5585. rxn03816 (R05527_p)
   dTDP-4-oxo-2,6-dideoxy-alpha-D-glucose ⇌ dTDP-4-oxo-2,6-dideoxy-L-glucose  (periplasm)

5586. rxn06931 (R05539_p)
   CO2 ⇌ 3-Isochromanone  (periplasm)

5587. PABB (R05552_p)
   NH3 + chor ⇌ H2O + 4-amino-4-deoxychorismate  (periplasm)

5588. rxn03881 (R05602_p)
   H2O + 6-Hydroxycyclohex-1-enecarbonyl-CoA ⇌ 2,6-Dihydroxycyclohexane-1-carboxyl-CoA  (periplasm)

5589. rxn12008 (R05611_p)
   Diphosphate + All-trans-Octaprenyl diphosphate ⇌ ipdp + all-trans-Heptaprenyl diphosphate  (periplasm)

5590. trans-hexaprenyltranstransferase (R05612_p)
   ipdp + all-trans-Hexaprenyl diphosphate ⇌ Diphosphate + all-trans-Heptaprenyl diphosphate  (periplasm)

5591. PPTT (R05613_p)
   ipdp + pendp ⇌ Diphosphate + all-trans-Hexaprenyl diphosphate  (periplasm)

5592. (E)-octaprenyl-diphosphate:isopentenyl-diphosphate (R07267_p)
   ipdp + All-trans-Octaprenyl diphosphate ⇌ Diphosphate + Solanesyl diphosphate  (periplasm)

5593. (E)-nonaprenyl-diphosphate:isopentenyl-diphosphatenonaprenyltranstransferase (R08747_p)
   ipdp + Solanesyl diphosphate ⇌ Diphosphate + (2E,6E,10E,14E,18E,22E,26E,30E,34E)-3,7,11,15,19,23,27,31,35,39-decamethyltetraconta-2,6,10,14,18,22,26,30,34,38-decaen-1-yl diphosphate  (periplasm)

5594. di-trans,poly-cis-decaprenyl-diphosphate:isopentenyl-diphosphate (R07269_p)
   ipdp + all trans Decaprenyl diphosphate ⇌ Undecaprenyl diphosphate + Diphosphate  (periplasm)

5595. R06177_p
   (GlcNAc)1(MurNAc)1(D-Ala-D-Ala-A2pm-gamma-D-Glu-Ala)1(PP-Und)1 + G10557(n) ⇌ Undecaprenyl diphosphate + G10557(n+1)  (periplasm)

5596. rxn07070 (R06178_p)
   Undecaprenyl-diphospho-N-acetylmuramoyl-(N-acetylglucosamine)-L-alanyl-gamma-D-glutamyl-L-lysyl-D-alanyl-D-alanine ⇌ Undecaprenyl diphosphate  (periplasm)

5597. R06179_p
   (GlcNAc)1(MurNAc)1(D-Ala-D-Ala-Lys-gamma-D-Glu-Ala)1(PP-Und)1 + G10554(n) ⇌ Undecaprenyl diphosphate + G10554(n+1)  (periplasm)

5598. poly-cis-Polyprenyl-diphosphate:isopentenyl-diphosphate (R08400_p)
   ipdp + poly-cis-Polyprenyl diphosphate ⇌ Diphosphate + poly-cis-Polyprenyl diphosphate longer by one C5 unit  (periplasm)

5599. trans,trans,cis-geranylgeranyl-diphosphate:isopentenyl-diphosphategeranylgeranylcistransferase (R08748_p)
   ipdp + Trans,trans,cis-Geranylgeranyl diphosphate ⇌ Diphosphate + ditrans,dicis-Pentaprenyl diphosphate  (periplasm)

5600. ditrans,dicis-pentaprenyl-diphosphate:isopentenyl-diphosphatepentaprenylcistransferase (R08749_p)
   ipdp + ditrans,dicis-Pentaprenyl diphosphate ⇌ Diphosphate + ditrans,tricis-Hexaprenyl diphosphate  (periplasm)

5601. ditrans,tricis-hexaprenyl-diphosphate:isopentenyl-diphosphatehexaprenylcistransferase (R08750_p)
   ipdp + ditrans,tricis-Hexaprenyl diphosphate ⇌ Diphosphate + ditrans,tetracis-Heptaprenyl diphosphate  (periplasm)

5602. ditrans,tetracis-heptaprenyl-diphosphate:isopentenyl-diphosphateheptaprenylcistransferase (R08751_p)
   ipdp + ditrans,tetracis-Heptaprenyl diphosphate ⇌ Diphosphate + ditrans,pentacis-Octaprenyl diphosphate  (periplasm)

5603. ditrans,pentacis-octaprenyl-diphosphate:isopentenyl-diphosphateoctaprenylcistransferase (R08752_p)
   ipdp + ditrans,pentacis-Octaprenyl diphosphate ⇌ Diphosphate + ditrans,hexacis-Nonaprenyl diphosphate  (periplasm)

5604. ditrans,hexacis-nonaprenyl-diphosphate:isopentenyl-diphosphatenonaprenylcistransferase (R08753_p)
   ipdp + ditrans,hexacis-Nonaprenyl diphosphate ⇌ Diphosphate + all trans Decaprenyl diphosphate  (periplasm)

5605. R05659 (R05659_p)
   2-Inosose ⇌ H2O + D-2,3-Diketo 4-deoxy-epi-inositol  (periplasm)

5606. Sulcatol:NAD+ oxidoreductase (R05678_p)
   Nicotinamide adenine dinucleotide + Sulcatol ⇌ H+ + Nicotinamide adenine dinucleotide - reduced + Sulcatone  (periplasm)

5607. 1,5-Anhydro-D-glucitol:NADP oxidoreductase (R05682_p)
   Nicotinamide adenine dinucleotide phosphate + 1,5-Anhydroglucitol ⇌ H+ + Nicotinamide adenine dinucleotide phosphate - reduced + 1,5-Anhydro-D-fructose  (periplasm)

5608. 3-Methylbutanol:NADP oxidoreductase (R05686_p)
   Nicotinamide adenine dinucleotide phosphate + Isoamyl alcohol ⇌ H+ + Nicotinamide adenine dinucleotide phosphate - reduced + 3-Methylbutanal  (periplasm)

5609. (R)-2-Hydroxyacid:NADP+ oxidoreductase (R05694_p)
   Nicotinamide adenine dinucleotide phosphate + Sl L c ⇌ H+ + Nicotinamide adenine dinucleotide phosphate - reduced + 3-Sulfopyruvate  (periplasm)

5610. 3-sulfolactate:NAD+ oxidoreductase (R08590_p)
   H+ + Nicotinamide adenine dinucleotide - reduced + 3-Sulfopyruvate ⇌ Nicotinamide adenine dinucleotide + 3-Sulfolactate  (periplasm)

5611. 7-O-methylluteone:O2 oxidoreductase (R05741_p)
   H+ + O2 + Nicotinamide adenine dinucleotide phosphate - reduced + 7-O-Methylluteone ⇌ H2O + Nicotinamide adenine dinucleotide phosphate + Dihydrofurano derivative  (periplasm)

5612. phosphonate:NAD+ oxidoreductase (R05746_p)
   H2O + ppt + Nicotinamide adenine dinucleotide ⇌ H+ + Phosphate + Nicotinamide adenine dinucleotide - reduced  (periplasm)

5613. diphospho-myo-inositol-polyphosphate diphosphohydrolase (R05777_p)
   H2O + Diphospho-myo-inositol polyphosphate ⇌ Phosphate + myo-Inositol polyphosphate  (periplasm)

5614. 4-hydroxyphenylpyruvate:oxygen oxidoreductase (decarboxylating) (R05778_p)
   O2 + 3-(4-Hydroxyphenyl)pyruvate ⇌ CO2 + 4-Hydroxymandelate  (periplasm)

5615. 5-Diphosphoinositol pentakisphosphate diphosphohydrolase (R05779_p)
   H2O + 5 Diphosphoinositol pentakisphosphate C6H6O27P7 ⇌ Myo-Inositol hexakisphosphate + Phosphate  (periplasm)

5616. myo-inositol-hexakisphosphate 5-phosphohydrolase (R07583_p)
   H2O + Myo-Inositol hexakisphosphate ⇌ Phosphate + myo-Inositol 1,2,3,4,6-pentakisphosphate  (periplasm)

5617. myo-inositol-hexakisphosphate 5-phosphohydrolase (R07584_p)
   H2O + Myo-Inositol hexakisphosphate ⇌ Phosphate + myo-Inositol pentakisphosphate  (periplasm)

5618. cutin hydrolase (R05793_p)
   H2O + Cutin ⇌ Cutin monomer  (periplasm)

5619. poly[(R)-3-hydroxyoctanoate] hydrolase (R05796_p)
   H2O ⇌ Poly[(R)-3-hydroxyoctanoate]x  (periplasm)

5620. poly[(R)-3-hydroxybutyrate] hydrolase (R05797_p)
   H2O ⇌ Poly[(R)-3-hydroxybutanoate]x  (periplasm)

5621. 4-(phosphonooxy)threonine:NAD oxidoreductase (R05837_p)
   Nicotinamide adenine dinucleotide + O-Phospho-4-hydroxy-L-threonine ⇌ CO2 + H+ + Nicotinamide adenine dinucleotide - reduced + 3-Amino-2-oxopropyl phosphate  (periplasm)

5622. R05901_p
   UDP-N-acetylglucosamine + (Gal)1(GalNAc)1(GlcNAc)1(Ser/Thr)1 ⇌ UDP + (Gal)1(GalNAc)1(GlcNAc)2  (periplasm)

5623. R05905_p
   CMP-N-acetylneuraminate + PA5 ⇌ CMP + HpxB1  (periplasm)

5624. R05906_p
   CMP-N-acetylneuraminate + PA4 ⇌ CMP + HpxB1  (periplasm)

5625. R05933_p
   UDPglucuronate + (Gal)2(GalNAc)2(GlcA)2(Xyl)1(Ser)1 ⇌ UDP + (Gal)2(GalNAc)2(GlcA)3(Xyl)1  (periplasm)

5626. R05934_p
   UDP-N-acetyl-D-galactosamine + (Gal)2(GalNAc)2(GlcA)3(Xyl)1 ⇌ UDP + (Gal)2(GalNAc)3(GlcA)3(Xyl)1(Ser)1  (periplasm)

5627. CMP-N-acetylneuraminate:alpha-N-acetylneuraminyl-2,3-beta-D- (R06003_p)
   CMP-N-acetylneuraminate + GA1 ⇌ CMP + GM1  (periplasm)

5628. R06013_p
   UDP-N-acetylglucosamine + Lc4Cer ⇌ UDP + (Gal)2(Glc)1(GlcNAc)2(Cer)1  (periplasm)

5629. R06014_p
   UDP-N-acetylglucosamine + (Man)4 ⇌ UDP + (GlcNAc)1(Man)4  (periplasm)

5630. UDP-glucose:hydroquinone-O-b-D-glucosyltransferase (R06015_p)
   GDP-L-fucose + (GlcNAc)4(Man)3(Asn)1 ⇌ GDP + (GlcNAc)4(LFuc)1(Man)3(Asn)1  (periplasm)

5631. 1,3-beta-glucan synthase (R06020_p)
   UDP-glucose ⇌ UDP  (periplasm)

5632. Cellulose synthase (R06023_p)
   UDP-glucose ⇌ UDP  (periplasm)

5633. UDP-N-acetyl-D-glucosamine:chitin 4-beta-N-acetylglucosaminyl-transferase (R06028_p)
   UDP-N-acetylglucosamine ⇌ UDP  (periplasm)

5634. GDP-glucose:1,4-beta-D-glucan 4-beta-D-glucosyltransferase (R06030_p)
   GDP ⇌ GDP-glucose  (periplasm)

5635. UDP-glucose:alpha-D-(1-3)-glucan 3-alpha-D-glucosyltransferase (R06045_p)
   UDP-glucose + G10492(n) ⇌ UDP + G10492(n+1)  (periplasm)

5636. rxn07019 (R06046_p)
   beta-D-Mannosylphosphodecaprenol + 1,6-alpha-D-Mannosyloligosaccharide ⇌ Decaprenol phosphate + 1,6-alpha-D-Mannosyl-1,6-alpha-D-mannosyloligosaccharide  (periplasm)

5637. R06074 (R06074_p)
   beta-D-Mannosylphosphodecaprenol + G10509(n) ⇌ Decaprenol phosphate  (periplasm)

5638. ADP-glucose:1,4-alpha-D-glucan 4-alpha-D-glucosyltransferase (R06049_p)
   ADPglucose ⇌ ADP  (periplasm)

5639. glycogen (starch) synthase (R06051_p)
   UDP-glucose ⇌ UDP  (periplasm)

5640. rxn07021 (R06054_p)
   H2O + 3-Deoxyoctulosonyl-lipopolysaccharide ⇌ kdo + LPS  (periplasm)

5641. rxn04130 (R06062_p)
   Undecaprenyl diphospho N-acetyl-glucosamine + UDP-glucose ⇌ UDP + beta-D-Glucosyl-1,4-N-acetyl-D-glucosaminyldiphosphoundecaprenol  (periplasm)

5642. rxn04132 (R06063_p)
   H2O + H+ + 5-Hydroxyisourate ⇌ CO2 + (R)-Allantoin  (periplasm)

5643. rxn04133 (R06064_p)
   H2O + H+ + 5-Hydroxyisourate ⇌ CO2 + (S)-(+)-allantoin  (periplasm)

5644. R05327 (R06068_p)
   2 UDP-N-acetylglucosamine + 2 UDPglucuronate ⇌ 2 UDP + Hyaluronate  (periplasm)

5645. R06242_p
   Hyaluronate ⇌ 2 (4dGlc)1(GlcNAc)1  (periplasm)

5646. UDP-D-galacturonate:1,4-alpha-poly-D-galacturonate 4-alpha-D-galacturonosyltransferase (R06072_p)
   UDPgalacturonate ⇌ UDP  (periplasm)

5647. 1,4-beta-D-Glucan glucohydrolase (R06077_p)
   H2O ⇌ beta-D-Glucose  (periplasm)

5648. R06082 (R06082_p)
   H2O ⇌ N-Acetyl-D-glucosaminide  (periplasm)

5649. R06083 (R06083_p)
   UDP-xylose ⇌ UDP  (periplasm)

5650. R06102 (R06102_p)
   H2O + 6-Phosphosucrose ⇌ FRUCTOSE + 6-O-phosphonato-alpha-D-glucopyranose  (periplasm)

5651. Oligosaccharide lacto-N-biosylhydrolase (R06116_p)
   H2O + Lacto-N-tetraose ⇌ Lacto-N-biose + LACT  (periplasm)

5652. R06129_p
   Undecaprenyl diphospho N-acetyl-glucosamine + UDP-N-acetyl-D-mannosamine ⇌ UDP + (GlcNAc)1(ManNAc)1(PP-Und)1  (periplasm)

5653. rxn07059 (R06138_p)
   H2O + Amidines ⇌ NH3 + 3 Amide  (periplasm)

5654. Bis-D-fructose-2',1:2,1'-dianhydride fructohydrolase (R06161_p)
   H2O + 2,1' dianhydride ⇌ Inulobiose  (periplasm)

5655. R06172_p
   UDP-N-acetylglucosamine + (MurNAc)1(D-Ala-D-Ala-Lys-D-Glu-Ala)1(PP-Und)1 ⇌ UDP + (GlcNAc)1(MurNAc)1(D-Ala-D-Ala-Lys-D-Glu-Ala)1(PP-Und)1  (periplasm)

5656. R06173_p
   UDP-N-acetylglucosamine + (MurNAc)1(D-Ala-D-Ala-Lys-gamma-D-Glu-Ala)1(PP-Und)1 ⇌ UDP + (GlcNAc)1(MurNAc)1(D-Ala-D-Ala-Lys-gamma-D-Glu-Ala)1(PP-Und)1  (periplasm)

5657. R06174_c (R06174_p)
   UDP-N-acetylglucosamine + (MurNAc)1(D-Ala-D-Ala-A2pm-gamma-D-Glu-Ala)1(PP-Und)1 ⇌ UDP + (GlcNAc)1(MurNAc)1(D-Ala-D-Ala-A2pm-gamma-D-Glu-Ala)1(PP-Und)1  (periplasm)

5658. R06181_p
   UDP-glucose + (Rib-ol)1(*)2(P)1 ⇌ UDP + (Glc)1(Rib-ol)1(*)2(P)1  (periplasm)

5659. UDP-N-acetyl-D-glucosamine:poly(ribitol-phosphate)acetylglucosaminyltransferase (R06182_p)
   UDP-N-acetylglucosamine + (Rib-ol)1(*)2(P)1 ⇌ UDP + (GlcNAc)1(Rib-ol)1(*)2(P)1  (periplasm)

5660. 1,4-alpha-D-glucan:1,6-alpha-D-glucan 6-alpha-D-glucosyltransferase (R06184_p)
   G10502(m) ⇌ G10502(m+1)  (periplasm)

5661. R06200 (R06200_p)
   H2O + G10481(n+2) ⇌ CELB  (periplasm)

5662. R06176_p
   ATP C10H12N5O13P3 + CELB ⇌ ADP + (Glc)2(P)1  (periplasm)

5663. R06245_p
   CELB ⇌ (Glc)1(Man)1  (periplasm)

5664. R06201 (R06201_p)
   H2O ⇌ D-Galacturonate  (periplasm)

5665. xylan 1,4-beta-xylosidase (R06203_p)
   Xylose ⇌ H2O  (periplasm)

5666. R06205_p
   H2O ⇌ aldehydo-L-xylose  (periplasm)

5667. R06210_p
   UDP-galactose ⇌ UDP  (periplasm)

5668. R06213_p
   GDP-mannose ⇌ GDP  (periplasm)

5669. R06231_p
   UDP-L-arabinose ⇌ UDP  (periplasm)

5670. R06235_p
   CDP-ribitol + G10558(n) ⇌ CMP + G10558(n+1)  (periplasm)

5671. R06239_p
   H2O ⇌ (GalA)2  (periplasm)

5672. R06240_p
   H2O ⇌ (4dGlc)1(GalA)1  (periplasm)

5673. R06249_p
   (4dGlc)1(GalA)1 ⇌ 2 5-Dehydro-4-deoxy-D-glucuronate  (periplasm)

5674. R06273_p
   CMP-N-acetylneuraminate + (Gal)2(GalNAc)3(Neu5Gc)1(Ser/Thr)1 ⇌ CMP + (Gal)2(GalNAc)3(Neu5Ac)1(Neu5Gc)1(Ser/Thr)1  (periplasm)

5675. R06274_p
   CMP-N-acetylneuraminate + (Gal)2(GalNAc)3(Neu5Ac)1(Neu5Gc)1(Ser/Thr)1 ⇌ CMP + (Gal)2(GalNAc)3(Neu5Ac)2(Neu5Gc)1(Ser/Thr)1  (periplasm)

5676. Copalyl-diphosphate diphosphate-lyase (cyclizing) (R06299_p)
   (+)-Copalyl diphosphate ⇌ Diphosphate + Pimaradiene  (periplasm)

5677. rxn04187 (R06314_p)
   syn-Copalyl diphosphate ⇌ Aphidicol-16-ene  (periplasm)

5678. rxn04190 (R06317_p)
   Aphidicol-16-ene ⇌ Aphidicolin  (periplasm)

5679. rxn04188 (R06315_p)
   syn-Copalyl diphosphate ⇌ Aphidicol-15-ene  (periplasm)

5680. rxn04193 (R06320_p)
   Baccatin III ⇌ Paclitaxel  (periplasm)

5681. rxn04221 (R06348_p)
   Gibberellin A5 ⇌ Gibberellin A6  (periplasm)

5682. rxn04306 (R06445_p)
   DTDP-4-dehydro-6-deoxy-L-mannose ⇌ dTDP-4-oxo-2,6-dideoxy-L-mannose  (periplasm)

5683. rxn04307 (R06446_p)
   dTDP-4-oxo-2,6-dideoxy-alpha-D-glucose ⇌ dTDP-D-olivose  (periplasm)

5684. rxn04362 (R06501_p)
   O2 + beta-Amyrin ⇌ Soyasapogenol B  (periplasm)

5685. rxn12011 (R06500_p)
   Soyasapogenol B ⇌ Soyasaponin I  (periplasm)

5686. (5Z,8Z,11Z,14Z,17Z)-eicosapentaenoate delta8,11-delta7,9-isomerase (R06502_p)
   Eicosapentaenoic acid ⇌ (5Z,7E,9E,14Z,17Z)-Eicosapentaenoate  (periplasm)

5687. rxn04408 (R06553_p)
   Naringenin ⇌ Genistein  (periplasm)

5688. rxn04409 (R06554_p)
   Liquiritigenin ⇌ Daidzein  (periplasm)

5689. flavanone,NADPH:oxygen oxidoreductase (R06557_p)
   2 H+ + 2 O2 + 2 Nicotinamide adenine dinucleotide phosphate - reduced + 3,4',5,7-Tetrahydroxyflavone ⇌ 2 H2O + 2 Nicotinamide adenine dinucleotide phosphate + Myricetin  (periplasm)

5690. flavanone,NADPH:oxygen oxidoreductase (R06559_p)
   2 H+ + 2 O2 + 2 Nicotinamide adenine dinucleotide phosphate - reduced + Apigenin ⇌ 2 H2O + 2 Nicotinamide adenine dinucleotide phosphate + Tricetin  (periplasm)

5691. ferreirin:NADP+ oxidoreductase (R06563_p)
   H+ + Nicotinamide adenine dinucleotide phosphate - reduced + Dehydroferreirin ⇌ Nicotinamide adenine dinucleotide phosphate + Ferreirin  (periplasm)

5692. rxn04450 (R06598_p)
   Protorifamycin I ⇌ Rifamycin W  (periplasm)

5693. rxn04529 (R06697_p)
   2 -[(1R,3S)-5,6,9,10-tetrahydroxy-1-methyl-1H,3H,4H-naphtho[2,3-c]pyran-3-yl]acetate ⇌ Actinorhodin  (periplasm)

5694. apigenin,NADPH:oxygen oxidoreductase (isoflavanone-forming) (R06792_p)
   2 H+ + O2 + 2 Nicotinamide adenine dinucleotide phosphate - reduced + Apigenin ⇌ H2O + 2 Nicotinamide adenine dinucleotide phosphate + 2-Hydroxy-2,3-dihydrogenistein  (periplasm)

5695. rxn04613 (R06798_p)
   Pelargonidin 3-glucoside ⇌ Bisdemalonylsalvianin  (periplasm)

5696. 1-Phosphatidyl-1D-myo-inositol 3,4-bisphosphate 3-phosphohydrolase (R06875_p)
   H2O + 1-Phosphatidyl-1D-myo-inositol 3,4-bisphosphate ⇌ Phosphate + Phosphatidylinositol 4-phosphate  (periplasm)

5697. rxn04769 (R06960_p)
   Neurosporene ⇌ alpha-Zeacarotene  (periplasm)

5698. rxn04770 (R06961_p)
   alpha-Zeacarotene ⇌ delta-Carotene  (periplasm)

5699. rxn07176 (R06964_p)
   alpha-Carotene ⇌ Lutein  (periplasm)

5700. rxn04785 (R06976_p)
   ATP C10H12N5O13P3 + Lombricine ⇌ ADP C10H12N5O10P2 + N-Phospholombricine  (periplasm)

5701. GDP-mannose:N-linked oligosaccharide alpha-1,6-D-mannosyltransferase (R06986_p)
   GDP-mannose + (GlcNAc)2(Man)9(Asn)1 ⇌ GDP + (GlcNAc)2(Man)8(Asn)1  (periplasm)

5702. rxn04866 (R07060_p)
   H+ + Nicotinamide adenine dinucleotide phosphate - reduced + GDP-4-keto-6-L-deoxygalactose ⇌ Nicotinamide adenine dinucleotide phosphate + GDP-L-fucose  (periplasm)

5703. GDP-L-fucose:1,4-beta-D-galactosyl-N-acetyl-D-glucosaminyl-R (R03519_p)
   GDP-L-fucose + 1,4-beta-Galactosyl-N-acetyl-D-glucosaminyl-R ⇌ GDP C10H12N5O11P2 + 1,4-beta-D-Galactosyl-(alpha-1,3-L-fucosyl)-N-acetyl-D-glucosaminyl- R  (periplasm)

5704. GDP-L-fucose:beta-D-galactosyl-R 2-fucosyltransferase (R04081_p)
   GDP-L-fucose + beta-D-Galactosyl-R ⇌ GDP C10H12N5O11P2 + alpha-L-Fucosyl-(1->2)-D-galactosyl-R  (periplasm)

5705. GDP-L-fucose:beta-D-galactosyl-N-acetyl-D-glucosaminyl-R (R04553_p)
   GDP-L-fucose + 1,3-beta-D-Galactosyl-N-acetyl-D-glucosaminyl-R ⇌ GDP C10H12N5O11P2 + 1,3-beta-D-Galactosyl-(alpha-1,4-L-fucosyl)-N-acetyl-D-glucosaminyl- R  (periplasm)

5706. rxn04929 (R07126_p)
   ascb-L ⇌ 3-keto-L-gulonate-6-phosphate  (periplasm)

5707. R07131_p
   2 UDP-N-acetylglucosamine + (Gal)2(GalNAc)1(GlcNAc)1 ⇌ 2 UDP + (Gal)2(GalNAc)1(GlcNAc)3  (periplasm)

5708. L-iditol:NAD+ 2-oxidoreductase (R07145_p)
   Nicotinamide adenine dinucleotide + L-Iditol; (2R,3S,4S,5R)-Hexane-1,2,3,4,5,6-hexol ⇌ H+ + Nicotinamide adenine dinucleotide - reduced + L-Sorbose  (periplasm)

5709. L-Sorbose:NADP+ 5-oxidoreductase (R01694_p)
   Nicotinamide adenine dinucleotide phosphate + L-Sorbose ⇌ H+ + Nicotinamide adenine dinucleotide phosphate - reduced + 5-Dehydro-D-fructose  (periplasm)

5710. L-Sorbose:oxygen 5-oxidoreductase (R01695_p)
   O2 + L-Sorbose ⇌ h2o2 + 5-Dehydro-D-fructose  (periplasm)

5711. D-glucitol:NADP+ oxidoreductase (R07346_p)
   Nicotinamide adenine dinucleotide phosphate + Sorbitol ⇌ H+ + Nicotinamide adenine dinucleotide phosphate - reduced + L-Sorbose  (periplasm)

5712. 4-hydroxy-L-proline:NAD+ oxidoreductase (R07146_p)
   Nicotinamide adenine dinucleotide + L-Hydroxyproline ⇌ H+ + Nicotinamide adenine dinucleotide - reduced + 4-Oxoproline  (periplasm)

5713. D-threo-aldose:NAD+ 1-oxidoreductase (R07148_p)
   Nicotinamide adenine dinucleotide + D-threo-Aldose ⇌ H+ + Nicotinamide adenine dinucleotide - reduced + (2S,3R)-Aldono-1,5-lactone  (periplasm)

5714. L-2-hydroxyphytanate:oxygen 2-oxidoreductase (R07151_p)
   O2 + L-2-Hydroxyphytanate ⇌ h2o2 + 2-Oxophytanate  (periplasm)

5715. xylitol:oxygen oxidoreductase (R07152_p)
   O2 + xylt ⇌ h2o2 + alpha-D-Xylose  (periplasm)

5716. NADH:oxygen oxidoreductase (R07171_p)
   H+ + O2 + Nicotinamide adenine dinucleotide - reduced ⇌ h2o2 + Nicotinamide adenine dinucleotide  (periplasm)

5717. NADPH:oxygen oxidoreductase (R07172_p)
   H+ + O2 + Nicotinamide adenine dinucleotide phosphate - reduced ⇌ h2o2 + Nicotinamide adenine dinucleotide phosphate  (periplasm)

5718. tetrachlorophenol,NADPH:oxygen oxidoreductase (hydroxylating) (R07191_p)
   H+ + O2 + Nicotinamide adenine dinucleotide phosphate - reduced + 2,3,5,6-Tetrachlorophenol ⇌ H2O + Nicotinamide adenine dinucleotide phosphate + Tetrachlorohydroquinone  (periplasm)

5719. ketosteroid,NADPH:oxygen oxidoreductase (R07192_p)
   H+ + O2 + Nicotinamide adenine dinucleotide phosphate - reduced + Ketosteroid ⇌ H2O + Nicotinamide adenine dinucleotide phosphate + Steroid ester  (periplasm)

5720. ketosteroid,NADPH:oxygen oxidoreductase (20-hydroxylating, (R07193_p)
   H+ + O2 + Nicotinamide adenine dinucleotide phosphate - reduced + Ketosteroid ⇌ H2O + Nicotinamide adenine dinucleotide phosphate + Steroid lactone  (periplasm)

5721. alkene,NADH:oxygen oxidoreductase (R07194_p)
   H+ + O2 + Nicotinamide adenine dinucleotide - reduced + Propene ⇌ H2O + Nicotinamide adenine dinucleotide + 1,2-Epoxypropane  (periplasm)

5722. phenylacetone,NADPH:oxygen oxidoreductase (R07201_p)
   H+ + O2 + Nicotinamide adenine dinucleotide phosphate - reduced + Phenylacetone ⇌ H2O + Nicotinamide adenine dinucleotide phosphate + benzylacetate  (periplasm)

5723. 5beta-cholestane-3alpha,7alpha-diol,NADPH:oxygen (R07204_p)
   H+ + O2 + Nicotinamide adenine dinucleotide phosphate - reduced + 3alpha,7alpha-Dihydroxy-5beta-cholestane ⇌ H2O + Nicotinamide adenine dinucleotide phosphate + 3alpha,7alpha,12alpha-Trihydroxy-5beta-cholestane  (periplasm)

5724. taurochenodeoxycholate,NADPH:oxygen (R07205_p)
   H+ + O2 + Nicotinamide adenine dinucleotide phosphate - reduced + Taurochenodeoxycholate ⇌ H2O + Nicotinamide adenine dinucleotide phosphate + Taurohyocholate  (periplasm)

5725. 2',4,4',6'-tetrahydroxychalcone:oxygen oxidoreductase (R07224_p)
   O2 + Isosalipurpol ⇌ H2O + Aureusidin  (periplasm)

5726. rxn07801 (R08011_p)
   Aureusidin ⇌ Bracteatin  (periplasm)

5727. 2',3,4,4',6'-pentahydroxychalcone:oxygen oxidoreductase (R08005_p)
   O2 + Eriodictyol chalcone ⇌ H2O + Bracteatin  (periplasm)

5728. GDP-mannose:undecaprenyl-phosphate D-mannosyltransferase (R07257_p)
   GDP-D-mannose + (2Z,6Z,10Z,14Z,18Z,22Z,26Z,30Z,34E,38E)-3,7,11,15,19,23,27,31,35,39,43-undecamethyltetratetraconta-2,6,10,14,18,22,26,30,34,38,42-undecaen-1-yl phosphate ⇌ GDP C10H12N5O11P2 + D-Mannosyl-1-phosphoundecaprenol  (periplasm)

5729. D-dopachrome carboxy-lyase (R07313_p)
   D-Dopachrome ⇌ CO2 + DHI  (periplasm)

5730. rxn03338 (R04885_p)
   CO2 + DHI ⇌ 2-Carboxy-2,3-dihydro-5,6-dihydroxyindole  (periplasm)

5731. (3S)-3-hydroxyacyl-CoA hydro-lyase (R07314_p)
   (S)-3-Hydroxyacyl-CoA ⇌ H2O + trans-3-Enoyl-CoA  (periplasm)

5732. carbamate hydro-lyase (R07315_p)
   cynt + H2O ⇌ cbm  (periplasm)

5733. maltose 1-epimerase (R07319_p)
   alpha-Maltose ⇌ Maltose  (periplasm)

5734. flavanone lyase (decyclizing) (R07344_p)
   Chalcone ⇌ Flavanone  (periplasm)

5735. Flavanone lyase (decyclizing) (R02898_p)
   Flavanone ⇌ 2'-Hydroxychalcone  (periplasm)

5736. flavanone,NADPH:oxygen oxidoreductase (R07369_p)
   H+ + O2 + Nicotinamide adenine dinucleotide phosphate - reduced + Flavanone ⇌ H2O + Nicotinamide adenine dinucleotide phosphate + 3'-Hydroxyflavanone  (periplasm)

5737. 3',5'-dihydroxyflavanone,NADPH:oxygen oxidoreductase (R07370_p)
   H+ + O2 + Nicotinamide adenine dinucleotide phosphate - reduced + 3'-Hydroxyflavanone ⇌ H2O + Nicotinamide adenine dinucleotide phosphate + 3',5'-Dihydroxyflavanone  (periplasm)

5738. reduced-(S)-usnate:NAD+ oxidoreductase (ether-bond-forming) (R07345_p)
   H+ + Nicotinamide adenine dinucleotide - reduced + (S)-usnate ⇌ Nicotinamide adenine dinucleotide + 2-Acetyl-6-(3-acetyl-2,4,6-trihydroxy-5-methylphenyl)-3-hydroxy-6- methyl-2,4-cyclohexadien-1-one  (periplasm)

5739. n-alkanal:NAD+ 2-oxidoreductase (R07349_p)
   Nicotinamide adenine dinucleotide + n-Alkanal ⇌ H+ + Nicotinamide adenine dinucleotide - reduced + Alk-2-enal  (periplasm)

5740. n-alkanal:NADP+ 2-oxidoreductase (R07350_p)
   Nicotinamide adenine dinucleotide phosphate + n-Alkanal ⇌ H+ + Nicotinamide adenine dinucleotide phosphate - reduced + Alk-2-enal  (periplasm)

5741. flavan-3-ol:NAD+ oxidoreductase (R07351_p)
   2 Nicotinamide adenine dinucleotide + Favan-3-ol ⇌ 2 H+ + 2 Nicotinamide adenine dinucleotide - reduced + Anthocyanidin  (periplasm)

5742. flavan-3-ol:NADP+ oxidoreductase (R07352_p)
   2 Nicotinamide adenine dinucleotide phosphate + Favan-3-ol ⇌ 2 H+ + 2 Nicotinamide adenine dinucleotide phosphate - reduced + Anthocyanidin  (periplasm)

5743. 2-dimethylallyl-(6aS,11aS)-3,6a,9-trihydroxypterocarpan,NADPH:oxygen (R07356_p)
   H+ + O2 + Nicotinamide adenine dinucleotide phosphate - reduced + Glyceocarpin ⇌ 2 H2O + Nicotinamide adenine dinucleotide phosphate + C15601  (periplasm)

5744. 4-dimethylallyl-(6aS,11aS)-3,6a,9-trihydroxypterocarpan,NADPH:oxygen oxidoreductase (cyclizing) (R07357_p)
   H+ + O2 + Nicotinamide adenine dinucleotide phosphate - reduced + 4-Dimethylallylglycinol ⇌ 2 H2O + Nicotinamide adenine dinucleotide phosphate + C15601  (periplasm)

5745. D-tryptophan:oxygen 2,3-oxidoreductase (decyclizing) (R07362_p)
   O2 + D-Tryptophan ⇌ N-Formyl-D-kynurenine  (periplasm)

5746. isoflavone,NADPH:oxygen oxidoreductase (2'-hydroxylating) (R07371_p)
   H+ + O2 + Nicotinamide adenine dinucleotide phosphate - reduced + Isoflavone ⇌ H2O + Nicotinamide adenine dinucleotide phosphate + 2'-Hydroxyisoflavone  (periplasm)

5747. rxn07294 (R07462_p)
   C15814 ⇌ C15815  (periplasm)

5748. R07510 (R07510_p)
   15-cis-Phytoene ⇌ 9,9'-Di-cis-zeta-carotene  (periplasm)

5749. 9,9'-dicis-zeta-carotene:quinone oxidoreductase (R07511_p)
   9,9'-Di-cis-zeta-carotene ⇌ 7,9,7',9'-Tetra-cis-lycopene  (periplasm)

5750. rxn07391 (R07560_p)
   caro ⇌ Isorenieratene  (periplasm)

5751. (9S,10S)-10-hydroxy-9-(phosphonooxy)octadecanoate phosphohydrolase (R07582_p)
   H2O + (9S,10S)-10-Hydroxy-9-(phosphonooxy)octadecanoate ⇌ Phosphate + (9S,10S)-9,10-Dihydroxyoctadecanoate  (periplasm)